EMBL GEMs Pediococcus pentosaceus ATCC 25745: Nucleotide Salvage Pathway
Organism: Pediococcus pentosaceus ATCC 25745
64 reactions and 35 genes.
The model file names no subsystems; reactions are grouped by the subsystem or pathway that their identifiers have in BiGG, VMH, KEGG or MetaCyc, so a group may be only a fragment of its pathway.

- AMP + ATP <-> 2 ADP in the cytosol. Adenylate kinase (EC 2.7.4.3), encoded by PEPE_RS06770.
- AMP + GTP <-> ADP + GDP in the cytosol. Adentylate kinase (GTP) (EC 2.7.4.4), encoded by PEPE_RS01900.
- ATP -> CAMP + Diphosphate in the cytosol. Adenylate cyclase (EC 4.6.1.1), no gene assigned.
- CAMP + H2O -> AMP + H+ in the cytosol. 3',5'-cyclic-nucleotide phosphodiesterase (EC 3.1.4.53), encoded by PEPE_RS00175.
- Adenosine + ATP -> ADP + AMP + H+ in the cytosol. Adenosine kinase (EC 2.7.1.74), encoded by PEPE_RS03180.
- Adenine + 5-Phospho-alpha-D-ribose 1-diphosphate -> AMP + Diphosphate in the cytosol. Adenine phosphoribosyltransferase (EC 2.4.2.8), encoded by PEPE_RS05455 or purR.
- Cytosine + H+ + H2O -> Ammonium + Uracil in the cytosol. Cytosine deaminase (EC 3.5.4.1), encoded by PEPE_RS01190 or PEPE_RS07200.
- Deoxyuridine + Phosphate <-> 2-Deoxy-D-ribose 1-phosphate + Uracil in the cytosol. Deoxyuridine phosphorylase (EC 2.4.2.4), no gene assigned.
- Deoxyinosine + Phosphate <-> 2-Deoxy-D-ribose 1-phosphate + Hypoxanthine in the cytosol. Purine-nucleoside phosphorylase (Deoxyinosine) (EC 2.4.2.4), no gene assigned.
- Hypoxanthine + 5-Phospho-alpha-D-ribose 1-diphosphate -> IMP + Diphosphate in the cytosol. Hypoxanthine phosphoribosyltransferase (Hypoxanthine) (EC 2.4.2.8), encoded by hpt.
- 5-Phospho-alpha-D-ribose 1-diphosphate + Uracil -> Diphosphate + UMP in the cytosol. Uracil phosphoribosyltransferase (EC 2.4.2.9), encoded by pyrR or upp.
- H2O + UMP -> Phosphate + Uridine in the cytosol. 5'-nucleotidase (UMP) (EC 3.1.3.5), encoded by PEPE_RS02380.
- ATP + Uridine -> ADP + H+ + UMP in the cytosol. Uridine kinase  ATPUridine (EC 2.7.1.48), encoded by udk.
- ATP + UMP <-> ADP + UDP in the cytosol. UMP kinase (EC 2.7.4.4), encoded by cmk or pyrH.
- GTP + Uridine -> GDP + H+ + UMP in the cytosol. Uridine kinase (GTP:Uridine) (EC 2.7.1.48), encoded by udk.
- ATP + Cytidine -> ADP + CMP + H+ in the cytosol. ATP:cytidine 5'-phosphotransferase (EC 2.7.1.48), encoded by udk.
- Cytidine + GTP -> CMP + GDP + H+ in the cytosol. Cytidine kinase (GTP) (EC 2.7.1.48), encoded by udk.
- ATP + CMP <-> ADP + CDP in the cytosol. Cytidylate kinase (CMP) (EC 2.7.4.25), encoded by cmk.
- ATP + CDP <-> ADP + CTP in the cytosol. Nucleoside-diphosphate kinase (ATP:CDP) (EC 2.7.4.6), encoded by PEPE_RS05070 or ndk.
- CTP + H2O -> CDP + H+ + Phosphate in the cytosol. Nucleoside-triphosphatase (CTP) (EC 3.6.1.5), encoded by rsgA.
- CDP + Reduced thioredoxin -> DCDP + H2O + Oxidized thioredoxin in the cytosol. Ribonucleoside-diphosphate reductase (CDP) (EC 1.17.4.1), encoded by trxA or (nrdF and nrdE).
- ATP + DCMP <-> ADP + DCDP in the cytosol. Cytidylate kinase (dCMP) (EC 2.7.4.25), encoded by cmk.
- ATP + DCDP <-> ADP + DCTP in the cytosol. Nucleoside-diphosphate kinase (ATP:dCDP) (EC 2.7.4.6), encoded by PEPE_RS05070 or ndk.
- CTP + Reduced thioredoxin -> DCTP + H2O + Oxidized thioredoxin in the cytosol. Ribonucleoside triphosphate reductase  CTP (EC 1.17.4.2), encoded by nrdD.
- ATP + DAMP <-> ADP + DADP in the cytosol. Deoxyadenylate kinase (EC 2.7.4.3), encoded by PEPE_RS06770 or PEPE_RS05170.
- ATP + DADP <-> ADP + DATP in the cytosol. Nucleoside-diphosphate kinase (ATP:dADP) (EC 2.7.4.6), encoded by PEPE_RS05070 or ndk.
- DATP + H+ + H2O -> DITP + Ammonium in the cytosol. DATP amine hydrolysis (spontaneous), spontaneous (no gene).
- DITP + H2O -> DIMP + H+ + Diphosphate in the cytosol. Nucleoside triphosphate pyrophosphorylase (ditp) (EC 3.6.1.66), encoded by PEPE_RS06080.
- DIMP + H2O -> Deoxyinosine + Phosphate in the cytosol. 5'-nucleotidase (dIMP), encoded by PEPE_RS02205.
- GTP + H+ + H2O -> Ammonium + XTP in the cytosol. GTP amine hydrolysis (spontaneous), spontaneous (no gene).
- H2O + XTP -> H+ + Diphosphate + Xanthosine 5'-phosphate in the cytosol. Nucleoside triphosphate pyrophosphorylase (xtp) (EC 3.6.1.66), encoded by PEPE_RS06080.
- Guanine + 5-Phospho-alpha-D-ribose 1-diphosphate -> GMP + Diphosphate in the cytosol. Guanine phosphoribosyltransferase (EC 2.4.2.8), encoded by hpt or PEPE_RS05455 or purR.
- ATP + GMP <-> ADP + GDP in the cytosol. Guanylate kinase (GMP:ATP) (EC 2.7.4.8), encoded by gmk or PEPE_RS01900.
- H2O + Inosine -> Hypoxanthine + D-Ribose in the cytosol. Inosine hydrolase (EC 3.2.2.8), encoded by PEPE_RS01805 or rihC.
- ATP + GDP <-> ADP + GTP in the cytosol. Nucleoside-diphosphate kinase (ATP:GDP) (EC 2.7.4.6), encoded by PEPE_RS05070 or ndk.
- ATP + UDP <-> ADP + UTP in the cytosol. Nucleoside-diphosphate kinase (ATP:UDP) (EC 2.7.4.6), encoded by PEPE_RS05070 or ndk.
- Reduced thioredoxin + UTP -> DUTP + H2O + Oxidized thioredoxin in the cytosol. Ribonucleoside triphosphate reductase  UTP (EC 1.17.4.2), encoded by nrdD.
- DUTP + H2O -> DUMP + H+ + Diphosphate in the cytosol. DUTP diphosphatase (EC 3.6.1.23), encoded by PEPE_RS07295.
- DUMP + H2O -> Deoxyuridine + Phosphate in the cytosol. 5'-nucleotidase (dUMP) (EC 3.1.3.89), encoded by PEPE_RS02205 or PEPE_RS02380.
- ATP + Deoxyuridine -> ADP + DUMP + H+ in the cytosol. Deoxyuridine kinase (ATP:Deoxyuridine) (EC 2.7.1.21), encoded by PEPE_RS06455.
- DUMP + 5,10-Methylenetetrahydrofolate -> 7,8-Dihydrofolate + DTMP in the cytosol. Thymidylate synthase (EC 2.1.1.45), encoded by PEPE_RS05160.
- ATP + DTMP <-> ADP + DTDP in the cytosol. DTMP kinase (EC 2.7.4.9), encoded by tmk.
- ATP + DTDP <-> ADP + DTTP in the cytosol. Nucleoside-diphosphate kinase (ATP:dTDP) (EC 2.7.4.6), encoded by PEPE_RS05070 or ndk.
- DTMP + H2O -> Phosphate + Thymidine in the cytosol. 5'-nucleotidase (dTMP) (EC 3.1.3.89), encoded by PEPE_RS02205 or PEPE_RS02380.
- ATP + Thymidine -> ADP + DTMP + H+ in the cytosol. Thymidine kinase (ATP:thymidine) (EC 2.7.1.21), encoded by PEPE_RS06455.
- ATP + DUMP <-> ADP + DUDP in the cytosol. Uridylate kinase (dUMP) (EC 2.7.4.9), encoded by cmk or tmk or pyrH.
- ATP + DUDP <-> ADP + DUTP in the cytosol. Nucleoside-diphosphate kinase (ATP:dUDP) (EC 2.7.4.6), encoded by PEPE_RS05070 or ndk.
- ATP + H+ + Nicotinate D-ribonucleotide <-> Deamino-NAD+ + Diphosphate in the cytosol. Nicotinate-nucleotide adenylyltransferase (EC 2.7.7.18), encoded by PEPE_RS03460.
- DCMP + H2O -> Deoxycytidine + Phosphate in the cytosol. 5'-nucleotidase (dCMP) (EC 3.1.3.89), encoded by PEPE_RS02205.
- DAMP + H2O -> Deoxyadenosine + Phosphate in the cytosol. 5'-nucleotidase (dAMP) (EC 3.1.3.89), encoded by PEPE_RS02205.
- H2O + ITP -> H+ + IDP + Phosphate in the cytosol. Nucleoside-triphosphatase (ITP) (EC 3.6.1.5), encoded by rsgA.
- GTP + H2O -> GDP + H+ + Phosphate in the cytosol. Nucleoside-triphosphatase (GTP) (EC 3.6.5.6), encoded by rsgA.
- GTP + H2O -> GMP + H+ + Diphosphate in the cytosol. Nucleoside triphosphate pyrophosphorylase (gtp) (EC 3.6.1.8), encoded by PEPE_RS05090.
- ADP + Reduced thioredoxin -> DADP + H2O + Oxidized thioredoxin in the cytosol. Ribonucleoside-diphosphate reductase (ADP) (EC 1.17.4.1), encoded by trxA.
- GDP + Reduced thioredoxin -> DGDP + H2O + Oxidized thioredoxin in the cytosol. Ribonucleoside-diphosphate reductase (GDP) (EC 1.17.4.1), encoded by trxA or (nrdF and nrdE).
- ATP + DGMP <-> ADP + DGDP in the cytosol. Deoxyguanylate kinase (dGMP:ATP) (EC 2.7.4.8), encoded by gmk or PEPE_RS01900.
- ATP + DGDP <-> ADP + DGTP in the cytosol. Nucleoside-diphosphate kinase (ATP:dGDP) (EC 2.7.4.6), encoded by PEPE_RS05070 or ndk.
- DGTP + H2O -> DGMP + H+ + Diphosphate in the cytosol. Nucleoside triphosphate pyrophosphorylase (dgtp) (EC 3.6.1.19), encoded by PEPE_RS05090.
- DGMP + H2O -> Deoxyguanosine + Phosphate in the cytosol. 5'-nucleotidase (dGMP) (EC 3.1.3.89), encoded by PEPE_RS02205.
- Reduced thioredoxin + UDP -> DUDP + H2O + Oxidized thioredoxin in the cytosol. Ribonucleoside-diphosphate reductase (UDP) (EC 1.17.4.1), encoded by trxA.
- ATP + Reduced thioredoxin -> DATP + H2O + Oxidized thioredoxin in the cytosol. Ribonucleoside triphosphate reductase  ATP (EC 1.17.4.2), encoded by nrdD.
- GTP + Reduced thioredoxin -> DGTP + H2O + Oxidized thioredoxin in the cytosol. Ribonucleoside triphosphate reductase  GTP (EC 1.17.4.2), encoded by nrdD.
- H2O + Xanthosine -> D-Ribose + Xanthine in the cytosol. Xanthosine hydrolase (EC 3.2.2.1), encoded by rihC.
- 5-Phospho-alpha-D-ribose 1-diphosphate + Xanthine -> Diphosphate + Xanthosine 5'-phosphate in the cytosol. Xanthine phosphoribosyltransferase (EC 2.4.2.8), encoded by PEPE_RS06660.